Microcystis_aeruginosa_NIES-843_net_KBase_model (jackmeersman/ComputationalBiologyResearch): Methane metabolism
Organism: Microcystis aeruginosa
4 reactions and 6 genes.
The model file names no subsystems; reactions are grouped by the subsystem or pathway that their identifiers have in BiGG, VMH, KEGG or MetaCyc, so a group may be only a fragment of its pathway.

1. S-(hydroxymethyl)glutathione dehydrogenase, EC 1.-.-.-, 1.1.1.284
   NAD + S-(Hydroxymethyl)glutathione ⇌ NADH + H+ + S-Formylglutathione  (cytosol_0)
   Genes: kb|g.1551.peg.1118

2. ATP:D-fructose-6-phosphate 1-phosphotransferase, EC 2.7.1.11
   ATP + D-fructose-6-phosphate ⇌ ADP + H+ + D-fructose-1,6-bisphosphate  (cytosol_0)
   Genes: kb|g.1551.peg.2878 or kb|g.1551.peg.4738

3. D-Fructose-1,6-bisphosphate 1-phosphohydrolase, EC 3.1.3.11
   H2O + D-fructose-1,6-bisphosphate → Phosphate + D-fructose-6-phosphate  (cytosol_0)
   Genes: ((kb|g.1551.peg.1031)) or ((kb|g.1551.peg.1955))

4. D fructose 1 6 bisphosphate D glyceraldehyde 3 phosphate lyase glycerone phosphate forming, EC 4.1.2.13
   D-fructose-1,6-bisphosphate ⇌ Glycerone-phosphate + Glyceraldehyde3-phosphate  (cytosol_0)
   Genes: kb|g.1551.peg.2239